One subsystem of agita_genomic (mishakula-group/Dechloromonas_agitata_GSM), a genome-scale metabolic model of an organism or community that the file does not name: 22 reactions and 5 genes.

1. Isopentenyl-diphosphate delta3-delta2-isomerase, EC 5.3.3.2
   Isopentenyldiphosphate-c0 <-> DMAPP-c0  (cytosol)

2. Isopentenyl phosphate isomerase, EC 5.3.3.2
   Isopentenyl phosphate <-> DMAP  (cytosol)

3. Acetyl-CoA:acetyl-CoA C-acetyltransferase, EC 2.3.1.9, 2.3.1.16
   2 Acetyl-CoA-c0 <-> CoA-c0 + Acetoacetyl-CoA-c0  (cytosol)
   Genes: NZ_KI912532_1_2087574_2088746 or NZ_KI912532_1_2268105_2269373 or NZ_KI912532_1_2276265_2277458 or NZ_KI912532_1_265185_263995 or NZ_KI912532_1_784448_785629

4. Succinyl-CoA:acetyl-CoA C-acyltransferase, EC 2.3.1.16
   CoA-c0 + 3-Oxoadipyl-CoA-c0 -> Acetyl-CoA-c0 + Succinyl-CoA-c0  (cytosol)
   Genes: NZ_KI912532_1_2268105_2269373

5. acetyl-CoA:propanoyl-CoA 2-C-acetyltransferase, EC 2.3.1.16
   Acetyl-CoA-c0 + Propionyl-CoA-c0 <-> CoA-c0 + 2-Methylacetoacetyl-CoA-c0  (cytosol)
   Genes: NZ_KI912532_1_2268105_2269373

6. butanoyl-CoA:acetyl-CoA C-butanoyltransferase, EC 2.3.1.16
   Acetyl-CoA-c0 + Butyryl-CoA-c0 <-> CoA-c0 + 3-Oxohexanoyl-CoA-c0  (cytosol)
   Genes: NZ_KI912532_1_2268105_2269373

7. Octanoyl-CoA:acetyl-CoA C-acyltransferase, EC 2.3.1.16
   Acetyl-CoA-c0 + Octanoyl-CoA-c0 <-> CoA-c0 + 3-Oxodecanoyl-CoA-c0  (cytosol)
   Genes: NZ_KI912532_1_2268105_2269373

8. myristoyl-CoA:acetylCoA C-myristoyltransferase, EC 2.3.1.16
   Acetyl-CoA-c0 + Myristoyl-CoA-c0 <-> CoA-c0 + 3-Oxopalmitoyl-CoA-c0  (cytosol)
   Genes: NZ_KI912532_1_2268105_2269373

9. Decanoyl-CoA:acetyl-CoA C-acyltransferase, EC 2.3.1.16
   Acetyl-CoA-c0 + Decanoyl-CoA-c0 <-> CoA-c0 + 3-Oxododecanoyl-CoA-c0  (cytosol)
   Genes: NZ_KI912532_1_2268105_2269373

10. Hexanoyl-CoA:acetyl-CoA C-acyltransferase, EC 2.3.1.16
   Acetyl-CoA-c0 + Hexanoyl-CoA <-> CoA-c0 + 3-Oxooctanoyl-CoA-c0  (cytosol)
   Genes: NZ_KI912532_1_2268105_2269373

11. acetyl-CoA C-acyltransferase, putative / 3-ketoacyl-CoA thiolase, putative, EC 2.3.1.16
   CoA-c0 + 3alpha,7alpha-Dihydroxy-5beta-24-oxocholestanoyl-CoA -> Propionyl-CoA-c0 + Chenodeoxyglycocholoyl-CoA  (cytosol)
   Genes: NZ_KI912532_1_2268105_2269373

12. rxn03796, EC 2.3.1.16
   CoA-c0 + Benzoyl acetyl-CoA <-> H+-c0 + Acetyl-CoA-c0 + Benzoyl-CoA-c0  (cytosol)
   Genes: NZ_KI912532_1_2268105_2269373

13. Acyl-CoA:acetyl-CoA C-acyltransferase, EC 2.3.1.16
   Acetyl-CoA-c0 + Acyl-CoA-c0 <-> CoA-c0 + 3-Oxoacyl-CoA-c0  (cytosol)
   Genes: NZ_KI912532_1_2268105_2269373

14. Lauroyl-CoA:acetyl-CoA C-acyltransferase, EC 2.3.1.16
   Acetyl-CoA-c0 + Lauroyl-CoA-c0 <-> CoA-c0 + 3-Oxotetradecanoyl-CoA-c0  (cytosol)
   Genes: NZ_KI912532_1_2268105_2269373

15. rxn07681, EC 2.3.1.16
   Acetyl-CoA-c0 + OPC6-CoA <-> CoA-c0 + 3-Oxo-OPC8-CoA  (cytosol)
   Genes: NZ_KI912532_1_2268105_2269373

16. rxn07685, EC 2.3.1.16
   Acetyl-CoA-c0 + OPC4-CoA <-> CoA-c0 + 3-Oxo-OPC6-CoA  (cytosol)
   Genes: NZ_KI912532_1_2268105_2269373

17. rxn07689, EC 2.3.1.16
   Acetyl-CoA-c0 + (+)-7-Isojasmonic acid CoA <-> CoA-c0 + 3-Oxo-OPC4-CoA  (cytosol)
   Genes: NZ_KI912532_1_2268105_2269373

18. rxn07727, EC 2.3.1.16
   Acetyl-CoA-c0 + (4Z,7Z,10Z,13Z,16Z,19Z)-Docosahexaenoyl-CoA <-> CoA-c0 + (6Z,9Z,12Z,15Z,18Z,21Z)-3-Oxotetracosahexa-6,9,12,15,18,21-enoyl-CoA  (cytosol)
   Genes: NZ_KI912532_1_2268105_2269373

19. rxn07743, EC 2.3.1.16
   Acetyl-CoA-c0 + (4Z,7Z,10Z,13Z,16Z)-Docosapentaenoyl-CoA <-> CoA-c0 + (6Z,9Z,12Z,15Z,18Z)-3-Oxotetracosapenta-6,9,12,15,18-enoyl-CoA  (cytosol)
   Genes: NZ_KI912532_1_2268105_2269373

20. 7-methyl-3-oxo-6-octenoyl-CoA:acetyl-CoA C-acyltransferase, EC 2.3.1.16
   CoA-c0 + 7-Methyl-3-oxo-6-octenoyl-CoA <-> Acetyl-CoA-c0 + 5-Methylhex-4-enoyl-CoA  (cytosol)
   Genes: NZ_KI912532_1_2268105_2269373

21. 3-methylcrotonyl-CoA:acetyl-CoA C-acyltransferase, EC 2.3.1.16
   CoA-c0 + 5-Methyl-3-oxo-4-hexenoyl-CoA <-> H+-c0 + Acetyl-CoA-c0 + Dimethylacryloyl-CoA-c0  (cytosol)
   Genes: NZ_KI912532_1_2268105_2269373

22. 3-ketoacyl-CoA thiolase, EC 2.3.1.16
   CoA-c0 + 3-Oxostearoyl-CoA-c0 -> H+-c0 + Acetyl-CoA-c0 + Palmitoyl-CoA-c0  (cytosol)
   Genes: NZ_KI912532_1_2268105_2269373

Subsystem: isoprene biosynthesis II (engineered)